One subsystem of Lactobacillus paracasei subsp. paracasei Lpp225 (Tjmoutinho/Lactobacillus), a genome-scale metabolic model of Lacticaseibacillus paracasei subsp. paracasei Lpp225: 3 reactions and 4 genes.
The model file names no subsystems; reactions are grouped by the subsystem or pathway that their identifiers have in BiGG, VMH, KEGG or MetaCyc, so a group may be only a fragment of its pathway.

1. ATP:acetate phosphotransferase, EC 2.7.2.1, 2.7.2.15
   ATP + Acetate <=> ADP + Acetylphosphate  (cytosol)
   Genes: 1256225_._3_._peg_._1489 or 1256225_._3_._peg_._3009

2. acetyl-CoA:phosphate acetyltransferase, EC 2.3.1.8
   Phosphate + Acetyl-CoA <=> CoA + Acetylphosphate  (cytosol)
   Genes: 1256225_._3_._peg_._1440

3. L-arginine:taurine amidinotransferase, EC 2.1.4.1
   L-Arginine + Taurine <=> Ornithine + Taurocyamine  (cytosol)
   Genes: 1256225_._3_._peg_._1711

Subsystem: Taurine and hypotaurine metabolism